Glycolysis / Gluconeogenesis in an organism or community that the file does not name
Subsystem of SRR9206395.asm1 (Gibbons-Lab/2021_microbiome_course_data), a genome-scale metabolic model of an organism or community that the file does not name. It holds 29 reactions and 44 genes.
The model file names no subsystems; reactions are grouped by the subsystem or pathway that their identifiers have in BiGG, VMH, KEGG or MetaCyc, so a group may be only a fragment of its pathway.

1. Alcohol dehydrogenase (ethanol, NADP) (ALCD2y), EC 1.1.1.1, 1.1.1.184, 1.1.1.2, 1.1.1.21, 1.1.1.71
   Ethanol + Nicotinamide adenine dinucleotide phosphate ⇌ Acetaldehyde + H+ + Nicotinamide adenine dinucleotide phosphate - reduced  (cytosol)
   Genes: k141_28_199 or k141_39_244

2. Enolase (ENO), EC 4.2.1.11
   D-Glycerate 2-phosphate ⇌ H2O + Phosphoenolpyruvate  (cytosol)
   Genes: k141_33_198

3. Pyruvate kinase (PYK), EC 2.7.1.40
   ADP + H+ + Phosphoenolpyruvate → ATP + Pyruvate  (cytosol)
   Genes: k141_17_124 or k141_56_3

4. L-lactate dehydrogenase (LDH_L), EC 1.1.1.27
   L-Lactate + Nicotinamide adenine dinucleotide ⇌ H+ + Nicotinamide adenine dinucleotide - reduced + Pyruvate  (cytosol)
   Genes: k141_38_38

5. Pyruvate dehydrogenase (PDH), EC 1.2.1.51, 1.2.4.1, 1.8.1.4, 2.3.1.12
   Coenzyme A + Nicotinamide adenine dinucleotide + Pyruvate → Acetyl-CoA + CO2 + Nicotinamide adenine dinucleotide - reduced  (cytosol)
   Genes: k141_10_78 or k141_53_85 or (k141_10_78 and k141_53_85) or (k141_10_78 and k141_53_86) or (k141_53_83 and k141_53_85) or (k141_10_78 and k141_53_85 and k141_53_86) or (k141_28_32 and k141_53_85 and k141_53_86) or (k141_53_83 and k141_53_85 and k141_53_86)

6. Pyruvate-ferredoxin oxidoreductase (POR_syn), EC 1.2.7.1, 1.2.7.11
   Coenzyme A + 2 Oxidized ferredoxin + Pyruvate → Acetyl-CoA + CO2 + 2 Reduced ferredoxin + H+  (cytosol)
   Genes: k141_34_374 or (k141_34_374 and k141_53_104 and k141_53_105 and k141_53_107)

7. Glucose-1-phosphatase (G1PP), EC 3.1.3.10
   D-Glucose 1-phosphate + H2O → D-Glucose + Phosphate  (cytosol)
   Genes: k141_17_142

8. Aldose 1-epimerase (glucose) (GALM1)
   D-Glucose (glc__bD_c) ⇌ D-Glucose (glc__D_c)  (cytosol)
   Genes: k141_4_52

9. Hexokinase (D-glucose:ATP) (HEX1), EC 2.7.1.1, 2.7.1.2
   ATP + D-Glucose → ADP + D-Glucose 6-phosphate + H+  (cytosol)
   Genes: k141_19_49 or k141_25_251 or k141_53_165

10. Glucose-6-phosphate phosphatase (G6PP), EC 3.1.3.58, 3.1.3.9
   D-Glucose 6-phosphate + H2O → D-Glucose + Phosphate  (cytosol)
   Genes: k141_28_176

11. Glucose-6-phosphate isomerase (PGI), EC 5.3.1.9
   D-Glucose 6-phosphate ⇌ D-Fructose 6-phosphate  (cytosol)
   Genes: k141_40_76

12. Fructose 6-phosphate aldolase (F6PA), EC 4.1.2
   D-Fructose 6-phosphate ⇌ Dihydroxyacetone + Glyceraldehyde 3-phosphate  (cytosol)
   Genes: k141_34_289

13. Fructose-bisphosphate aldolase (FBA), EC 4.1.2.13
   D-Fructose 1,6-bisphosphate ⇌ Dihydroxyacetone phosphate + Glyceraldehyde 3-phosphate  (cytosol)
   Genes: k141_34_297 or k141_34_344

14. Triose-phosphate isomerase (TPI), EC 5.3.1.1
   Dihydroxyacetone phosphate ⇌ Glyceraldehyde 3-phosphate  (cytosol)
   Genes: k141_18_42 or k141_34_314

15. Glyceraldehyde-3-phosphate dehydrogenase (GAPD), EC 1.2.1.12, 1.2.1.59
   Glyceraldehyde 3-phosphate + Nicotinamide adenine dinucleotide + Phosphate ⇌ 3-Phospho-D-glyceroyl phosphate + H+ + Nicotinamide adenine dinucleotide - reduced  (cytosol)
   Genes: k141_33_15

16. Phosphoglycerate kinase (PGK), EC 2.7.2.3
   3-Phospho-D-glycerate + ATP ⇌ 3-Phospho-D-glyceroyl phosphate + ADP  (cytosol)
   Genes: k141_34_314

17. Glucose 6 phosphate isomerase (G6PI3), EC 5.3.1.9
   Beta D glucose 6 phosphate ⇌ D-Fructose 6-phosphate  (cytosol)
   Genes: k141_40_76

18. Phosphofructokinase (PFK), EC 2.7.1.11
   ATP + D-Fructose 6-phosphate → ADP + D-Fructose 1,6-bisphosphate + H+  (cytosol)
   Genes: k141_17_126 or k141_34_145 or k141_40_136

19. Fructose-bisphosphatase (FBP), EC 3.1.3.11
   D-Fructose 1,6-bisphosphate + H2O → D-Fructose 6-phosphate + Phosphate  (cytosol)
   Genes: k141_17_142 or k141_39_14 or k141_4_56 or k141_53_124

20. Glucose-6-phosphateisomerase,glycosome (PGI1c)
   Alpha-D-glucose 6 phosphate ⇌ D-Fructose 6-phosphate  (cytosol)
   Genes: k141_40_76

21. Glucose-1-phosphatase (G1PPpp), EC 3.1.3.10
   D-Glucose 1-phosphate + H2O → D-Glucose + Phosphate  (periplasm)
   Genes: k141_46_34

22. Glycine-cleavage complex (GCCc), EC 1.8.1.4
   Dihydrolipolprotein H2S2X + Nicotinamide adenine dinucleotide → H+ + Lipoylprotein S2X + Nicotinamide adenine dinucleotide - reduced  (cytosol)
   Genes: k141_10_78 or k141_28_32 or (k141_10_78 and k141_53_83) or (k141_39_211 and k141_4_29 and k141_53_83)

23. Glucose-1-phosphate adenylyltransferase (GLGC), EC 2.7.7.27
   ATP + D-Glucose 1-phosphate + H+ → ADPglucose + Diphosphate  (cytosol)
   Genes: k141_28_88

24. Glucokinase/hexokinase (glc-A) (GLUKA_1)
   ATP + Alpha D-glucose → ADP + Alpha-D-glucose 6 phosphate + H+  (cytosol)
   Genes: k141_53_165

25. Phosphoglucomutase (PGCM), EC 5.4.2.2, 5.4.2.5
   D-Glucose 1-phosphate ⇌ Alpha-D-glucose 6 phosphate  (cytosol)
   Genes: k141_28_45

26. Phosphoenolpyruvate carboxykinase (GTP) (PEPCK_re), EC 4.1.1.32
   GTP + Oxaloacetate → CO2 + GDP + Phosphoenolpyruvate  (cytosol)
   Genes: k141_59_37

27. Phosphoglycerate mutase (PGM), EC 5.4.2.1, 5.4.2.11, 5.4.2.12
   D-Glycerate 2-phosphate ⇌ 3-Phospho-D-glycerate  (cytosol)
   Genes: k141_17_57 or k141_25_203 or k141_34_298

28. 1,4-alpha-glucan branching enzyme (glycogen -> bglycogen) (GLBRAN2), EC 2.4.1.18
   Glycogen C6H10O5 → Branching glycogen  (cytosol)
   Genes: k141_39_394

29. Glycogen debranching enzyme (bglycogen -> glycogen) (GLDBRAN2), EC 2.4.1.18
   Branching glycogen → Glycogen C6H10O5  (cytosol)
   Genes: k141_39_394